Organism: Pseudomonas aeruginosa
Category: Metabolite Pathway / Signaling
Propagated by homology from SMP0565304

Summary
The regulation of the dgoRKADT operon. The operon is inhibited by dgoR (Galactonate operon transcriptional repressor) and activated by galactonate. DgoR inhibits the operon by binding to two closely spaced inverted repeats in the cis-acting element, which overlap with the D-galactonate responsive dgo promoter. When galactonate is present, it binds to dgoR, causing conformational changes resulting in dgoR releasing the promoter. The operon has five products: dgoR, dgoK (2-dehydro-3-deoxygalactonokinase), dgoA (2-dehydro-3-deoxy-6-phosphogalactonate aldolase), dgoD (D-galactonate dehydratase) and dgoT (D-galactonate transporter). DgoK, dgoA and dgoD are enzymes used in the utilization of galactonate (galactonate to pyruvate and D-glyceraidehyde-3-phosphate). Galactonate is brought into the cell by dgoT transporter. DgoD is used to turn galactonate to 2-dehydro-3-deoxy-D-galactonate. DgoK is used to turn 2-dehydro-3-deoxy-D-galactonate to 2-dehydro-3-deoxy-D-galactonate-6-phosphate. DgoA is used to turn 2-dehydro-3-deoxy-D-galactonate-6-phosphate to pyruvate and D-glyceraidehyde-3-phosphate.

Pathway: Galactonate utilization: dgoR, dgoK, dgoA, dgoD, dgoT (SMP0666974)